Lysine degradation in Haemophilus influenzae (strain 10810)
Subsystem of Path2Models BMID000000141564, a genome-scale metabolic model of Haemophilus influenzae (strain 10810). It holds 3 reactions and 3 genes.
The model assigns no subsystems; reactions are grouped by the KEGG pathway of their KEGG reaction, so a group may be only a fragment of its pathway. Arrows are two-way because the pipeline did not curate directions.

reaction | equation | compartment | EC | gene rule | PMID
MNXR341_i: Acetyl-CoA:acetyl-CoA C-acetyltransferase | CoA + acetoacetyl-CoA(4-) ⇌ 2 acetyl-CoA(4-) | intracellular | 2.3.1.16, 2.3.1.9 | HIB_09020 | -
MNXR48472_i: 2-Oxoadipate:lipoamde 2-oxidoreductase(decarboxylating and acceptor-succinylating) | 2 H(+) + 2-oxoadipate(2-) + Enzyme N6-(lipoyl)lysine ⇌ CO(2) + [Dihydrolipoyllysine-residue succinyltransferase] S-glutaryldihydrolipoyllysine | intracellular | 1.2.4.2 | HIB_18410 | -
MNXR15077_i: Glutaryl-CoA:dihydrolipoamide S-succinyltransferase | dihydrolipoylprotein + glutaryl-CoA(5-) ⇌ CoA + [Dihydrolipoyllysine-residue succinyltransferase] S-glutaryldihydrolipoyllysine | intracellular | 2.3.1.61 | HIB_18400 | -

Genes: HIB_09020, HIB_18410, HIB_18400